Gut microbiome atlas model msp_0540: D-Alanine metabolism
Organism: [Clostridium] sp. CAG:448 (metagenomic species pangenome msp_0540)
4 reactions.
The model file names no subsystems; reactions are grouped by the subsystem or pathway that their identifiers have in BiGG, VMH, KEGG or MetaCyc, so a group may be only a fragment of its pathway.

1. L-Alanine racemase (rxn00283), EC 5.1.1.1
   L-Alanine <-> D-Alanine  (cytosol)

2. D-Alanine:2-oxoglutarate aminotransferase (rxn00849), EC 2.6.1.21
   2-Oxoglutarate + D-Alanine <-> Pyruvate + D-Glutamate  (cytosol)

3. D-AlanineD-Alanine ligase (ADP-forming) (rxn00851), EC 6.3.2.4
   ATP + 2 D-Alanine -> ADP + Phosphate + H+ + Ala-Ala  (cytosol)

4. D-Alanine:poly(ribitol phosphate) ligase (AMP-forming) (rxn06227), EC 6.1.1.13
   ATP + D-Alanine + (Ribitol phosphate)n <-> PPi + AMP + O-D-Alanyl-poly(ribitol phosphate)  (cytosol)